Lactobacillus rhamnosus strain 699_LRHA (Tjmoutinho/Lactobacillus): Streptomycin biosynthesis
Organism: Lacticaseibacillus rhamnosus
4 reactions and 4 genes.
The model file names no subsystems; reactions are grouped by the subsystem or pathway that their identifiers have in BiGG, VMH, KEGG or MetaCyc, so a group may be only a fragment of its pathway.

reaction | equation | compartment | EC | gene rule | PMID
rxn00883_c: 1D-myo-Inositol 3-phosphate phosphohydrolase | H2O + Inositol 3-phosphate => Phosphate + L-Inositol | cytosol | 3.1.3.25 | 47715__SBML_DOTmSBML_DOT__peg_._330 | -
rxn00879_c: myo-Inositol:NAD+ 2-oxidoreductase | NAD + L-Inositol <=> NADH + H+ + 2-Inosose | cytosol | 1.1.1.18 | 47715__SBML_DOTmSBML_DOT__peg_._1762 | -
rxn01593_c: ATP:streptomycin 6-phosphotransferase | ATP + Streptomycin <=> ADP + Streptomycin 6-phosphate | cytosol | 2.7.1.72 | 47715__SBML_DOTmSBML_DOT__peg_._1589 | -
rxn00216_c: ATP:D-glucose 6-phosphotransferase | ATP + D-Glucose <=> ADP + H+ + D-glucose-6-phosphate | cytosol | 2.7.1.1, 2.7.1.2 | 47715__SBML_DOTmSBML_DOT__peg_._2817 | -